Metabolic pathways - Fusobacterium ulcerans (part 1 of 5)
KEGG pathway ful01100
Organism: Fusobacterium ulcerans (Prokaryotes > Bacteria > Fusobacteriota > Fusobacterium)
The steps and any description are KEGG's general ones. This genome's genes are matched to them by orthology.
Class: Pathway map

## Fatty acid biosynthesis, elongation (module M00083, complete in this genome)
1) Acetyl-[acyl-carrier protein] + Malonyl-[acyl-carrier protein] <=> Acetoacetyl-[acp]. Acetyl-[acyl-carrier protein] + Malonyl-[acyl-carrier protein] <=> Acetoacetyl-[acp] + CO2 + Acyl-carrier protein (R04355, EC 2.3.1.179). Catalysed by 3-oxoacyl-[acyl-carrier-protein] synthase II: fabF (C4N20_08745).
2) Acetoacetyl-[acp] <=> (3R)-3-Hydroxybutanoyl-[acyl-carrier protein]. (3R)-3-Hydroxybutanoyl-[acyl-carrier protein] + NADP+ <=> Acetoacetyl-[acp] + NADPH + H+ (R04533, EC 1.1.1.100). Catalysed by 3-oxoacyl-[acyl-carrier protein] reductase: fabG (C4N20_16085).
3) (3R)-3-Hydroxybutanoyl-[acyl-carrier protein] <=> But-2-enoyl-[acyl-carrier protein]. (3R)-3-Hydroxybutanoyl-[acyl-carrier protein] <=> But-2-enoyl-[acyl-carrier protein] + H2O (R04428, EC 4.2.1.59). Catalysed by 3-hydroxyacyl-[acyl-carrier-protein] dehydratase: fabZ (C4N20_02295).
4) But-2-enoyl-[acyl-carrier protein] <=> Butyryl-[acp]. Butyryl-[acp] + NAD+ <=> But-2-enoyl-[acyl-carrier protein] + NADH + H+ (R04429, EC 1.3.1.9). Catalysed by enoyl-[acyl-carrier protein] reductase II: C4N20_10295.
5) Butyryl-[acp] + Malonyl-[acyl-carrier protein] <=> 3-Oxohexanoyl-[acp]. Butyryl-[acp] + Malonyl-[acyl-carrier protein] <=> 3-Oxohexanoyl-[acp] + CO2 + Acyl-carrier protein (R04952, EC 2.3.1.179). Catalysed by 3-oxoacyl-[acyl-carrier-protein] synthase II: fabF.
6) 3-Oxohexanoyl-[acp] <=> (3R)-3-Hydroxyhexanoyl-[acyl-carrier protein]. (3R)-3-Hydroxyhexanoyl-[acyl-carrier protein] + NADP+ <=> 3-Oxohexanoyl-[acp] + NADPH + H+ (R04953, EC 1.1.1.100). Catalysed by 3-oxoacyl-[acyl-carrier protein] reductase: fabG.
7) (3R)-3-Hydroxyhexanoyl-[acyl-carrier protein] <=> trans-Hex-2-enoyl-[acp]. (3R)-3-Hydroxyhexanoyl-[acyl-carrier protein] <=> trans-Hex-2-enoyl-[acp] + H2O (R04954, EC 4.2.1.59). Catalysed by 3-hydroxyacyl-[acyl-carrier-protein] dehydratase: fabZ.
8) trans-Hex-2-enoyl-[acp] <=> Hexanoyl-[acp]. Hexanoyl-[acp] + NAD+ <=> trans-Hex-2-enoyl-[acp] + NADH + H+ (R04955, EC 1.3.1.9). Catalysed by enoyl-[acyl-carrier protein] reductase II: C4N20_10295.
9) Hexanoyl-[acp] + Malonyl-[acyl-carrier protein] <=> 3-Oxooctanoyl-[acp]. Hexanoyl-[acp] + Malonyl-[acyl-carrier protein] <=> 3-Oxooctanoyl-[acp] + CO2 + Acyl-carrier protein (R04957, EC 2.3.1.179). Catalysed by 3-oxoacyl-[acyl-carrier-protein] synthase II: fabF.
10) 3-Oxooctanoyl-[acp] <=> (3R)-3-Hydroxyoctanoyl-[acyl-carrier protein]. (3R)-3-Hydroxyoctanoyl-[acyl-carrier protein] + NADP+ <=> 3-Oxooctanoyl-[acp] + NADPH + H+ (R04536, EC 1.1.1.100). Catalysed by 3-oxoacyl-[acyl-carrier protein] reductase: fabG.
11) (3R)-3-Hydroxyoctanoyl-[acyl-carrier protein] <=> trans-Oct-2-enoyl-[acp]. (3R)-3-Hydroxyoctanoyl-[acyl-carrier protein] <=> trans-Oct-2-enoyl-[acp] + H2O (R04537, EC 4.2.1.59). Catalysed by 3-hydroxyacyl-[acyl-carrier-protein] dehydratase: fabZ.
12) trans-Oct-2-enoyl-[acp] <=> Octanoyl-[acp]. Octanoyl-[acp] + NAD+ <=> trans-Oct-2-enoyl-[acp] + NADH + H+ (R04958, EC 1.3.1.9). Catalysed by enoyl-[acyl-carrier protein] reductase II: C4N20_10295.
13) Octanoyl-[acp] + Malonyl-[acyl-carrier protein] <=> 3-Oxodecanoyl-[acp]. Octanoyl-[acp] + Malonyl-[acyl-carrier protein] <=> 3-Oxodecanoyl-[acp] + CO2 + Acyl-carrier protein (R04960, EC 2.3.1.179). Catalysed by 3-oxoacyl-[acyl-carrier-protein] synthase II: fabF.
14) 3-Oxodecanoyl-[acp] <=> (3R)-3-Hydroxydecanoyl-[acyl-carrier protein]. (3R)-3-Hydroxydecanoyl-[acyl-carrier protein] + NADP+ <=> 3-Oxodecanoyl-[acp] + NADPH (R04534, EC 1.1.1.100). Catalysed by 3-oxoacyl-[acyl-carrier protein] reductase: fabG.
15) (3R)-3-Hydroxydecanoyl-[acyl-carrier protein] <=> trans-Dec-2-enoyl-[acp]. (3R)-3-Hydroxydecanoyl-[acyl-carrier protein] <=> trans-Dec-2-enoyl-[acp] + H2O (R04535, EC 4.2.1.59). Catalysed by 3-hydroxyacyl-[acyl-carrier-protein] dehydratase: fabZ.
16) trans-Dec-2-enoyl-[acp] <=> Decanoyl-[acp]. Decanoyl-[acp] + NAD+ <=> trans-Dec-2-enoyl-[acp] + NADH + H+ (R04961, EC 1.3.1.9). Catalysed by enoyl-[acyl-carrier protein] reductase II: C4N20_10295.
17) Decanoyl-[acp] + Malonyl-[acyl-carrier protein] <=> 3-Oxododecanoyl-[acp]. Decanoyl-[acp] + Malonyl-[acyl-carrier protein] <=> 3-Oxododecanoyl-[acp] + CO2 + Acyl-carrier protein (R04963, EC 2.3.1.179). Catalysed by 3-oxoacyl-[acyl-carrier-protein] synthase II: fabF.
18) 3-Oxododecanoyl-[acp] <=> (3R)-3-Hydroxydodecanoyl-[acyl-carrier protein]. (3R)-3-Hydroxydodecanoyl-[acyl-carrier protein] + NADP+ <=> 3-Oxododecanoyl-[acp] + NADPH + H+ (R04964, EC 1.1.1.100). Catalysed by 3-oxoacyl-[acyl-carrier protein] reductase: fabG.
19) (3R)-3-Hydroxydodecanoyl-[acyl-carrier protein] <=> trans-Dodec-2-enoyl-[acp]. (3R)-3-Hydroxydodecanoyl-[acyl-carrier protein] <=> trans-Dodec-2-enoyl-[acp] + H2O (R04965, EC 4.2.1.59). Catalysed by 3-hydroxyacyl-[acyl-carrier-protein] dehydratase: fabZ.
20) trans-Dodec-2-enoyl-[acp] <=> Dodecanoyl-[acyl-carrier protein]. Dodecanoyl-[acyl-carrier protein] + NAD+ <=> trans-Dodec-2-enoyl-[acp] + NADH + H+ (R04724, EC 1.3.1.9). Catalysed by enoyl-[acyl-carrier protein] reductase II: C4N20_10295.
21) Dodecanoyl-[acyl-carrier protein] + Malonyl-[acyl-carrier protein] <=> 3-Oxotetradecanoyl-[acp]. Dodecanoyl-[acyl-carrier protein] + Malonyl-[acyl-carrier protein] <=> 3-Oxotetradecanoyl-[acp] + CO2 + Acyl-carrier protein (R04726, EC 2.3.1.179). Catalysed by 3-oxoacyl-[acyl-carrier-protein] synthase II: fabF.
22) 3-Oxotetradecanoyl-[acp] <=> (3R)-3-Hydroxytetradecanoyl-[acyl-carrier protein]. (3R)-3-Hydroxytetradecanoyl-[acyl-carrier protein] + NADP+ <=> 3-Oxotetradecanoyl-[acp] + NADPH + H+ (R04566, EC 1.1.1.100). Catalysed by 3-oxoacyl-[acyl-carrier protein] reductase: fabG.
23) (3R)-3-Hydroxytetradecanoyl-[acyl-carrier protein] <=> trans-Tetradec-2-enoyl-[acp]. (3R)-3-Hydroxytetradecanoyl-[acyl-carrier protein] <=> trans-Tetradec-2-enoyl-[acp] + H2O (R04568, EC 4.2.1.59). Catalysed by 3-hydroxyacyl-[acyl-carrier-protein] dehydratase: fabZ.
24) trans-Tetradec-2-enoyl-[acp] <=> Tetradecanoyl-[acp]. Tetradecanoyl-[acp] + NAD+ <=> trans-Tetradec-2-enoyl-[acp] + NADH + H+ (R04966, EC 1.3.1.9). Catalysed by enoyl-[acyl-carrier protein] reductase II: C4N20_10295.
25) Tetradecanoyl-[acp] + Malonyl-[acyl-carrier protein] <=> 3-Oxohexadecanoyl-[acp]. Tetradecanoyl-[acp] + Malonyl-[acyl-carrier protein] <=> 3-Oxohexadecanoyl-[acp] + CO2 + Acyl-carrier protein (R04968, EC 2.3.1.179). Catalysed by 3-oxoacyl-[acyl-carrier-protein] synthase II: fabF.
26) 3-Oxohexadecanoyl-[acp] <=> (3R)-3-Hydroxypalmitoyl-[acyl-carrier protein]. (3R)-3-Hydroxypalmitoyl-[acyl-carrier protein] + NADP+ <=> 3-Oxohexadecanoyl-[acp] + NADPH + H+ (R04543, EC 1.1.1.100). Catalysed by 3-oxoacyl-[acyl-carrier protein] reductase: fabG.
27) (3R)-3-Hydroxypalmitoyl-[acyl-carrier protein] <=> trans-Hexadec-2-enoyl-[acp]. (3R)-3-Hydroxypalmitoyl-[acyl-carrier protein] <=> trans-Hexadec-2-enoyl-[acp] + H2O (R04544, EC 4.2.1.59). Catalysed by 3-hydroxyacyl-[acyl-carrier-protein] dehydratase: fabZ.
28) trans-Hexadec-2-enoyl-[acp] <=> Hexadecanoyl-[acp]. Hexadecanoyl-[acp] + NAD+ <=> trans-Hexadec-2-enoyl-[acp] + NADH + H+ (R04969, EC 1.3.1.9). Catalysed by enoyl-[acyl-carrier protein] reductase II: C4N20_10295.

## Cobalamin biosynthesis, anaerobic, uroporphyrinogen III => sirohydrochlorin => cobyrinate a,c-diamide (module M00924, complete in this genome)
1) Uroporphyrinogen III <=> Precorrin 2. 2 S-Adenosyl-L-methionine + Uroporphyrinogen III <=> 2 S-Adenosyl-L-homocysteine + Precorrin 2 (R03194, EC 2.1.1.107). Catalysed by uroporphyrinogen III methyltransferase / synthase: cobA (C4N20_05705).
2) Precorrin 2 <=> Sirohydrochlorin. Precorrin 2 + NAD+ <=> Sirohydrochlorin + NADH + H+ (R03947, EC 1.3.1.76). Catalysed by precorrin-2 dehydrogenase: C4N20_05720.
3) Sirohydrochlorin <=> Cobalt-sirohydrochlorin. Sirohydrochlorin + Cobalt ion <=> Cobalt-sirohydrochlorin + 2 H+ (R05807, EC 4.99.1.3). Catalysed by sirohydrochlorin cobaltochelatase: C4N20_15970.
4) Cobalt-sirohydrochlorin <=> Cobalt-factor III. Cobalt-sirohydrochlorin + S-Adenosyl-L-methionine <=> Cobalt-factor III + S-Adenosyl-L-homocysteine (R05808, EC 2.1.1.151). Catalysed by precorrin-2/cobalt-factor-2 C20-methyltransferase: cobI (C4N20_15060).
5) Cobalt-factor III <=> Cobalt-precorrin 4. S-Adenosyl-L-methionine + Cobalt-factor III + Reduced acceptor <=> S-Adenosyl-L-homocysteine + Cobalt-precorrin 4 + Acceptor (R11580, EC 2.1.1.272). Catalysed by precorrin-3B C17-methyltransferase / cobalt-factor III methyltransferase: cobJ (C4N20_15045).
6) Cobalt-precorrin 4 <=> Cobalt-precorrin 5A. Cobalt-precorrin 4 + S-Adenosyl-L-methionine <=> Cobalt-precorrin 5A + S-Adenosyl-L-homocysteine (R05810, EC 2.1.1.271). Catalysed by precorrin-4/cobalt-precorrin-4 C11-methyltransferase: cobM (C4N20_15055).
7) Cobalt-precorrin 5A <=> Cobalt-precorrin 5B. Cobalt-precorrin 5A + H2O <=> Cobalt-precorrin 5B + Acetaldehyde (R07772, EC 3.7.1.12). Catalysed by cobalt-precorrin 5A hydrolase: cbiG (C4N20_15050).
8) Cobalt-precorrin 5B <=> Cobalt-precorrin 6. Cobalt-precorrin 5B + S-Adenosyl-L-methionine <=> Cobalt-precorrin 6 + S-Adenosyl-L-homocysteine (R07773, EC 2.1.1.195). Catalysed by cobalt-precorrin-5B (C1)-methyltransferase: cbiD (C4N20_15075).
9) Cobalt-precorrin 6 <=> Cobalt-dihydro-precorrin 6. Cobalt-precorrin 6 + NADH + H+ <=> Cobalt-dihydro-precorrin 6 + NAD+ (R05812, EC 1.3.1.106). Catalysed by precorrin-6A/cobalt-precorrin-6A reductase: C4N20_15040.
10) Cobalt-dihydro-precorrin 6 <=> Cobalt-precorrin 7. Cobalt-dihydro-precorrin 6 + S-Adenosyl-L-methionine <=> Cobalt-precorrin 7 + S-Adenosyl-L-homocysteine + CO2 (R07774, EC 2.1.1.196). Catalysed by cobalt-precorrin-6B (C15)-methyltransferase: cbiT (C4N20_15065).
11) Cobalt-precorrin 7 <=> Cobalt-precorrin 8. Cobalt-precorrin 7 + S-Adenosyl-L-methionine <=> Cobalt-precorrin 8 + S-Adenosyl-L-homocysteine (R07775, EC 2.1.1.289). Catalysed by cobalt-precorrin-7 (C5)-methyltransferase: cbiE (C4N20_15070).
12) Cobalt-precorrin 8 <=> Cobyrinate (R05814, EC 5.4.99.60). Catalysed by precorrin-8X/cobalt-precorrin-8 methylmutase: cbiC (C4N20_15080).
13) Cobyrinate <=> Cob(II)yrinate a,c diamide. Cobyrinate + 2 L-Glutamine + 2 ATP + 2 H2O <=> Cob(II)yrinate a,c diamide + 2 L-Glutamate + 2 ADP + 2 Orthophosphate (R05815, EC 6.3.5.11). Catalysed by cobyrinic acid a,c-diamide synthase: C4N20_15085.

## Glycolysis (Embden-Meyerhof pathway), glucose => pyruvate (module M00001, complete in this genome)
1) alpha-D-Glucose <=> alpha-D-Glucose 6-phosphate. ATP + alpha-D-Glucose <=> ADP + alpha-D-Glucose 6-phosphate (R01786, EC 2.7.1.2). Catalysed by glucokinase: C4N20_07335, C4N20_09075.
2) alpha-D-Glucose 6-phosphate <=> D-Fructose 6-phosphate (R13199, EC 5.3.1.9). Catalysed by glucose-6-phosphate isomerase: C4N20_06375.
3) D-Fructose 6-phosphate <=> D-Fructose 1,6-bisphosphate. ATP + D-Fructose 6-phosphate <=> ADP + D-Fructose 1,6-bisphosphate (R00756, EC 2.7.1.11). Catalysed by 6-phosphofructokinase 1: pfkA (C4N20_02745).
4) D-Fructose 1,6-bisphosphate <=> Glycerone phosphate + D-Glyceraldehyde 3-phosphate (R01068, EC 4.1.2.13). Catalysed by fructose-bisphosphate aldolase, class II: fba (C4N20_00020), C4N20_04200, C4N20_05145.
5) Glycerone phosphate <=> D-Glyceraldehyde 3-phosphate. D-Glyceraldehyde 3-phosphate <=> Glycerone phosphate (R01015, EC 5.3.1.1). Catalysed by triosephosphate isomerase (TIM): C4N20_08670.
6) D-Glyceraldehyde 3-phosphate <=> 3-Phospho-D-glyceroyl phosphate. D-Glyceraldehyde 3-phosphate + Orthophosphate + NAD+ <=> 3-Phospho-D-glyceroyl phosphate + NADH + H+ (R01061, EC 1.2.1.12). Catalysed by glyceraldehyde 3-phosphate dehydrogenase (phosphorylating): gap (C4N20_05685).
7) 3-Phospho-D-glyceroyl phosphate <=> 3-Phospho-D-glycerate. ATP + 3-Phospho-D-glycerate <=> ADP + 3-Phospho-D-glyceroyl phosphate (R01512, EC 2.7.2.3). Catalysed by phosphoglycerate kinase: pgk (C4N20_05680).
8) 3-Phospho-D-glycerate <=> 2-Phospho-D-glycerate. 2-Phospho-D-glycerate <=> 3-Phospho-D-glycerate (R01518, EC 5.4.2.12). Catalysed by 2,3-bisphosphoglycerate-independent phosphoglycerate mutase: C4N20_08675; 2,3-bisphosphoglycerate-independent phosphoglycerate mutase: C4N20_08325.
9) 2-Phospho-D-glycerate <=> Phosphoenolpyruvate. 2-Phospho-D-glycerate <=> Phosphoenolpyruvate + H2O (R00658, EC 4.2.1.11). Catalysed by enolase 1/2/3: C4N20_05135.
10) Phosphoenolpyruvate <=> Pyruvate. ATP + Pyruvate <=> ADP + Phosphoenolpyruvate (R00200, EC 2.7.1.40). Catalysed by pyruvate kinase: C4N20_05140, C4N20_13090.

## Cobalamin biosynthesis, cobyrinate a,c-diamide => cobalamin (module M00122, complete in this genome)
1) Cob(II)yrinate a,c diamide <=> Adenosyl cobyrinate a,c diamide. 2 ATP + 2 Cob(II)yrinate a,c diamide + [Reduced NADPH---hemoprotein reductase] <=> 2 Triphosphate + 2 Adenosyl cobyrinate a,c diamide + [Oxidized NADPH---hemoprotein reductase] (R12184, EC 2.5.1.17). Catalysed by cob(I)alamin adenosyltransferase: C4N20_11695.
2) Adenosyl cobyrinate a,c diamide <=> Adenosyl cobyrinate hexaamide. Adenosyl cobyrinate a,c diamide + 4 L-Glutamine + 4 ATP + 4 H2O <=> Adenosyl cobyrinate hexaamide + 4 L-Glutamate + 4 Orthophosphate + 4 ADP (R05225, EC 6.3.5.10). Catalysed by adenosylcobyric acid synthase: C4N20_00515, C4N20_15100.
3) Adenosyl cobyrinate hexaamide <=> Adenosyl cobinamide. ATP + Adenosyl cobyrinate hexaamide + (R)-1-Aminopropan-2-ol <=> ADP + Orthophosphate + Adenosyl cobinamide (R07302, EC 6.3.1.10). Catalysed by adenosylcobinamide-phosphate synthase: cobD (C4N20_15095).
4) Adenosyl cobinamide <=> Adenosyl cobinamide phosphate. Adenosyl cobinamide + ATP <=> Adenosyl cobinamide phosphate + ADP (R05221, EC 2.7.1.156). Catalysed by adenosylcobinamide kinase / adenosylcobinamide-phosphate guanylyltransferase: C4N20_10985. Alternatively: Adenosyl cobinamide + GTP <=> Adenosyl cobinamide phosphate + GDP (R06558, EC 2.7.1.156). Catalysed by adenosylcobinamide kinase / adenosylcobinamide-phosphate guanylyltransferase: C4N20_10985.
  Alternative to steps 3-4: Adenosyl cobyrinate hexaamide <=> Adenosyl cobinamide phosphate. Adenosyl cobyrinate hexaamide + D-1-Aminopropan-2-ol O-phosphate + ATP <=> Adenosyl cobinamide phosphate + ADP + Orthophosphate (R06529, EC 6.3.1.10). Catalysed by adenosylcobinamide-phosphate synthase: cobD.
5) Adenosyl cobinamide phosphate <=> Adenosine-GDP-cobinamide. Adenosyl cobinamide phosphate + GTP <=> Adenosine-GDP-cobinamide + Diphosphate (R05222, EC 2.7.7.62). Catalysed by adenosylcobinamide kinase / adenosylcobinamide-phosphate guanylyltransferase: C4N20_10985.
6) New starting compound: Dimethylbenzimidazole <=> N1-(5-Phospho-alpha-D-ribosyl)-5,6-dimethylbenzimidazole. Nicotinate D-ribonucleotide + Dimethylbenzimidazole <=> Nicotinate + N1-(5-Phospho-alpha-D-ribosyl)-5,6-dimethylbenzimidazole + H+ (R04148, EC 2.4.2.21). Catalysed by nicotinate-nucleotide--dimethylbenzimidazole phosphoribosyltransferase: cobT (C4N20_11000).
7) N1-(5-Phospho-alpha-D-ribosyl)-5,6-dimethylbenzimidazole <=> alpha-Ribazole. N1-(5-Phospho-alpha-D-ribosyl)-5,6-dimethylbenzimidazole + H2O <=> alpha-Ribazole + Orthophosphate (R04594, EC 3.1.3.73). Catalysed by alpha-ribazole phosphatase: C4N20_10995.
8) Adenosine-GDP-cobinamide + alpha-Ribazole <=> Cobamide coenzyme. Cobamide coenzyme + GMP <=> Adenosine-GDP-cobinamide + alpha-Ribazole (R05223, EC 2.7.8.26). Catalysed by adenosylcobinamide-GDP ribazoletransferase: cobS (C4N20_10990).

## UDP-MurNAc biosynthesis, Fru-6P => UDP-MurNAc (module M00995, complete in this genome)
1) D-Fructose 6-phosphate <=> D-Glucosamine 6-phosphate. L-Glutamine + D-Fructose 6-phosphate <=> L-Glutamate + D-Glucosamine 6-phosphate (R00768, EC 2.6.1.16). Catalysed by glutamine---fructose-6-phosphate transaminase (isomerizing): glmS (C4N20_10260).
2) D-Glucosamine 6-phosphate <=> alpha-D-Glucosamine 1-phosphate. alpha-D-Glucosamine 1-phosphate <=> D-Glucosamine 6-phosphate (R02060, EC 5.4.2.10). Catalysed by phosphoglucosamine mutase: C4N20_06995.
3) alpha-D-Glucosamine 1-phosphate <=> N-Acetyl-alpha-D-glucosamine 1-phosphate. Acetyl-CoA + alpha-D-Glucosamine 1-phosphate <=> CoA + N-Acetyl-alpha-D-glucosamine 1-phosphate (R05332, EC 2.3.1.157). Catalysed by bifunctional UDP-N-acetylglucosamine pyrophosphorylase / glucosamine-1-phosphate N-acetyltransferase: glmU (C4N20_09040).
4) N-Acetyl-alpha-D-glucosamine 1-phosphate <=> UDP-N-acetyl-alpha-D-glucosamine. UTP + N-Acetyl-alpha-D-glucosamine 1-phosphate <=> Diphosphate + UDP-N-acetyl-alpha-D-glucosamine (R00416, EC 2.7.7.23). Catalysed by bifunctional UDP-N-acetylglucosamine pyrophosphorylase / glucosamine-1-phosphate N-acetyltransferase: glmU.
5) UDP-N-acetyl-alpha-D-glucosamine <=> UDP-N-acetyl-3-(1-carboxyvinyl)-D-glucosamine. Phosphoenolpyruvate + UDP-N-acetyl-alpha-D-glucosamine <=> UDP-N-acetyl-3-(1-carboxyvinyl)-D-glucosamine + Orthophosphate (R00660, EC 2.5.1.7). Catalysed by UDP-N-acetylglucosamine 1-carboxyvinyltransferase: murA (C4N20_05380).
6) UDP-N-acetyl-3-(1-carboxyvinyl)-D-glucosamine <=> UDP-N-acetylmuramate. UDP-N-acetylmuramate + NAD+ <=> UDP-N-acetyl-3-(1-carboxyvinyl)-D-glucosamine + NADH + H+ (R03191, EC 1.3.1.98). Catalysed by UDP-N-acetylmuramate dehydrogenase: C4N20_06455. Alternatively: UDP-N-acetylmuramate + NADP+ <=> UDP-N-acetyl-3-(1-carboxyvinyl)-D-glucosamine + NADPH + H+ (R03192, EC 1.3.1.98). Catalysed by UDP-N-acetylmuramate dehydrogenase: C4N20_06455.

## Threonine biosynthesis, aspartate => homoserine => threonine (module M00018, complete in this genome)
1) L-Aspartate <=> 4-Phospho-L-aspartate. ATP + L-Aspartate <=> ADP + 4-Phospho-L-aspartate (R00480, EC 2.7.2.4). Catalysed by aspartate kinase: C4N20_04155, C4N20_14075.
2) 4-Phospho-L-aspartate <=> L-Aspartate 4-semialdehyde. L-Aspartate 4-semialdehyde + Orthophosphate + NADP+ <=> 4-Phospho-L-aspartate + NADPH + H+ (R02291, EC 1.2.1.11). Catalysed by aspartate-semialdehyde dehydrogenase: C4N20_04150, C4N20_14070.
3) L-Aspartate 4-semialdehyde <=> L-Homoserine. L-Homoserine + NAD+ <=> L-Aspartate 4-semialdehyde + NADH + H+ (R01773, EC 1.1.1.3). Catalysed by homoserine dehydrogenase: C4N20_14080. Alternatively: L-Homoserine + NADP+ <=> L-Aspartate 4-semialdehyde + NADPH + H+ (R01775, EC 1.1.1.3). Catalysed by homoserine dehydrogenase: C4N20_14080.
4) L-Homoserine <=> O-Phospho-L-homoserine. ATP + L-Homoserine <=> ADP + O-Phospho-L-homoserine (R01771, EC 2.7.1.39). Catalysed by homoserine kinase: C4N20_14090; homoserine kinase type II: C4N20_15005.
5) O-Phospho-L-homoserine <=> L-Threonine. O-Phospho-L-homoserine + H2O <=> L-Threonine + Orthophosphate (R01466, EC 4.2.3.1). Catalysed by threonine synthase: C4N20_08245, C4N20_14085.

## ADP-LDmanHep biosynthesis, sedoheptulose-7P => ADP-LDmanHep (module M00064, complete in this genome)
1) Sedoheptulose 7-phosphate <=> D-glycero-beta-D-manno-Heptose 7-phosphate (R05645, EC 5.3.1.28). Catalysed by D-sedoheptulose 7-phosphate isomerase: gmhA (C4N20_01240), C4N20_04105.
2) D-glycero-beta-D-manno-Heptose 7-phosphate <=> D-glycero-beta-D-manno-Heptose 1,7-bisphosphate. ATP + D-glycero-beta-D-manno-Heptose 7-phosphate <=> ADP + D-glycero-beta-D-manno-Heptose 1,7-bisphosphate (R05646, EC 2.7.1.167). Catalysed by D-glycero-beta-D-manno-heptose-7-phosphate kinase: rfaE1 (C4N20_04805).
3) D-glycero-beta-D-manno-Heptose 1,7-bisphosphate <=> D-glycero-beta-D-manno-Heptose 1-phosphate. D-glycero-beta-D-manno-Heptose 1,7-bisphosphate + H2O <=> D-glycero-beta-D-manno-Heptose 1-phosphate + Orthophosphate (R05647, EC 3.1.3.82). Catalysed by D-glycero-D-manno-heptose 1,7-bisphosphate phosphatase: C4N20_06425.
4) D-glycero-beta-D-manno-Heptose 1-phosphate <=> ADP-D-glycero-beta-D-manno-heptose. ATP + D-glycero-beta-D-manno-Heptose 1-phosphate <=> Diphosphate + ADP-D-glycero-beta-D-manno-heptose (R05644, EC 2.7.7.70). Catalysed by D-glycero-beta-D-manno-heptose 1-phosphate adenylyltransferase: rfaE2 (C4N20_02920).
5) ADP-D-glycero-beta-D-manno-heptose <=> ADP-L-glycero-beta-D-manno-heptose (R05176, EC 5.1.3.20). Catalysed by ADP-L-glycero-D-manno-heptose 6-epimerase: rfaD (C4N20_03725).

## NAD biosynthesis, aspartate => quinolinate => NAD (module M00115, complete in this genome)
1) L-Aspartate <=> Iminoaspartate. L-Aspartate + Oxygen <=> Iminoaspartate + Hydrogen peroxide (R00481, EC 1.4.3.16). Catalysed by L-aspartate oxidase: C4N20_03260.
2) Iminoaspartate <=> Quinolinate. Quinolinate + 2 H2O + Orthophosphate <=> Iminoaspartate + Glycerone phosphate (R04292, EC 2.5.1.72). Catalysed by quinolinate synthase: C4N20_03265.
3) Quinolinate <=> Nicotinate D-ribonucleotide. Nicotinate D-ribonucleotide + Diphosphate + CO2 <=> Quinolinate + 5-Phospho-alpha-D-ribose 1-diphosphate (R03348, EC 2.4.2.19). Catalysed by nicotinate-nucleotide pyrophosphorylase (carboxylating): nadC (C4N20_03255).
4) Nicotinate D-ribonucleotide <=> Deamino-NAD+. ATP + Nicotinate D-ribonucleotide <=> Diphosphate + Deamino-NAD+ (R03005, EC 2.7.7.18). Catalysed by nicotinate-nucleotide adenylyltransferase: nadD (C4N20_09890).
5) Deamino-NAD+ <=> NAD+. ATP + Deamino-NAD+ + Ammonia <=> AMP + Diphosphate + NAD+ (R00189, EC 6.3.1.5). Catalysed by NAD+ synthase: C4N20_04255.

## Coenzyme A biosynthesis, pantothenate => CoA (module M00120, complete in this genome)
1) Pantothenate <=> D-4'-Phosphopantothenate. ATP + Pantothenate <=> ADP + D-4'-Phosphopantothenate (R03018, EC 2.7.1.33). Catalysed by type III pantothenate kinase: C4N20_02980.
2) D-4'-Phosphopantothenate <=> (R)-4'-Phosphopantothenoyl-L-cysteine. CTP + D-4'-Phosphopantothenate + L-Cysteine <=> CMP + Diphosphate + (R)-4'-Phosphopantothenoyl-L-cysteine (R04231, EC 6.3.2.5). Catalysed by phosphopantothenoylcysteine decarboxylase / phosphopantothenate---cysteine ligase: coaBC (C4N20_13225).
3) (R)-4'-Phosphopantothenoyl-L-cysteine <=> Pantetheine 4'-phosphate. (R)-4'-Phosphopantothenoyl-L-cysteine <=> Pantetheine 4'-phosphate + CO2 (R03269, EC 4.1.1.36). Catalysed by phosphopantothenoylcysteine decarboxylase / phosphopantothenate---cysteine ligase: coaBC.
4) Pantetheine 4'-phosphate <=> Dephospho-CoA. ATP + Pantetheine 4'-phosphate <=> Diphosphate + Dephospho-CoA (R03035, EC 2.7.7.3). Catalysed by pantetheine-phosphate adenylyltransferase: C4N20_08765.
5) Dephospho-CoA <=> CoA. ATP + Dephospho-CoA <=> ADP + CoA (R00130, EC 2.7.1.24). Catalysed by dephospho-CoA kinase: C4N20_03820.

## Biotin biosynthesis, pimeloyl-ACP/CoA => biotin (module M00123, complete in this genome)
1) Pimeloyl-[acyl-carrier protein] <=> 8-Amino-7-oxononanoate. Pimeloyl-[acyl-carrier protein] + L-Alanine <=> 8-Amino-7-oxononanoate + Acyl-carrier protein + CO2 (R10124, EC 2.3.1.47). Catalysed by 8-amino-7-oxononanoate synthase: C4N20_01615.
2) New starting compound: Pimeloyl-CoA <=> 8-Amino-7-oxononanoate. Pimeloyl-CoA + L-Alanine <=> 8-Amino-7-oxononanoate + CoA + CO2 (R03210, EC 2.3.1.47). Catalysed by 8-amino-7-oxononanoate synthase: C4N20_01615.
3) 8-Amino-7-oxononanoate <=> 7,8-Diaminononanoate. S-Adenosyl-L-methionine + 8-Amino-7-oxononanoate <=> S-Adenosyl-4-methylthio-2-oxobutanoate + 7,8-Diaminononanoate (R03231, EC 2.6.1.62). Catalysed by adenosylmethionine---8-amino-7-oxononanoate aminotransferase: bioA (C4N20_11995).
4) 7,8-Diaminononanoate <=> Dethiobiotin. ATP + 7,8-Diaminononanoate + CO2 <=> ADP + Orthophosphate + Dethiobiotin (R03182, EC 6.3.3.3). Catalysed by dethiobiotin synthetase: bioD (C4N20_11990).
5) Dethiobiotin <=> Biotin. Dethiobiotin + Sulfur donor + 2 S-Adenosyl-L-methionine + 2 e- + 2 H+ <=> Biotin + 2 L-Methionine + 2 5'-Deoxyadenosine (R01078, EC 2.8.1.6). Catalysed by biotin synthase: C4N20_11985, C4N20_12720.

## CMP-KDO biosynthesis, ribulose-5P => CMP-KDO (module M00063, complete in this genome)
1) D-Ribulose 5-phosphate <=> D-Arabinose 5-phosphate. D-Arabinose 5-phosphate <=> D-Ribulose 5-phosphate (R01530, EC 5.3.1.13). Catalysed by arabinose-5-phosphate isomerase: C4N20_07735.
2) D-Arabinose 5-phosphate <=> 3-Deoxy-D-manno-octulosonate 8-phosphate. 3-Deoxy-D-manno-octulosonate 8-phosphate + Orthophosphate <=> Phosphoenolpyruvate + D-Arabinose 5-phosphate + H2O (R03254, EC 2.5.1.55). Catalysed by 2-dehydro-3-deoxyphosphooctonate aldolase (KDO 8-P synthase): C4N20_07730.
3) 3-Deoxy-D-manno-octulosonate 8-phosphate <=> 3-Deoxy-D-manno-octulosonate. 3-Deoxy-D-manno-octulosonate 8-phosphate + H2O <=> 3-Deoxy-D-manno-octulosonate + Orthophosphate (R03350, EC 3.1.3.45). Catalysed by 3-deoxy-D-manno-octulosonate 8-phosphate phosphatase (KDO 8-P phosphatase): C4N20_11805.
4) 3-Deoxy-D-manno-octulosonate <=> CMP-3-deoxy-D-manno-octulosonate. CTP + 3-Deoxy-D-manno-octulosonate <=> Diphosphate + CMP-3-deoxy-D-manno-octulosonate (R03351, EC 2.7.7.38). Catalysed by 3-deoxy-manno-octulosonate cytidylyltransferase (CMP-KDO synthetase): kdsB (C4N20_10570).

## C1-unit interconversion, prokaryotes (module M00140, complete in this genome)
1) Tetrahydrofolate <=> 5,10-Methylenetetrahydrofolate. 5,10-Methylenetetrahydrofolate + Glycine + H2O <=> Tetrahydrofolate + L-Serine (R00945, EC 2.1.2.1). Catalysed by glycine hydroxymethyltransferase: glyA (C4N20_10465).
2) 5,10-Methylenetetrahydrofolate <=> 5,10-Methenyltetrahydrofolate. 5,10-Methylenetetrahydrofolate + NADP+ <=> 5,10-Methenyltetrahydrofolate + NADPH (R01220, EC 1.5.1.5). Catalysed by methylenetetrahydrofolate dehydrogenase (NADP+) / methenyltetrahydrofolate cyclohydrolase: C4N20_16345.
3) 5,10-Methenyltetrahydrofolate <=> 10-Formyltetrahydrofolate. 5,10-Methenyltetrahydrofolate + H2O <=> 10-Formyltetrahydrofolate + H+ (R01655, EC 3.5.4.9). Catalysed by methylenetetrahydrofolate dehydrogenase (NADP+) / methenyltetrahydrofolate cyclohydrolase: C4N20_16345.
4) 10-Formyltetrahydrofolate <=> Tetrahydrofolate. Tetrahydrofolate + Formate + ATP <=> ADP + Orthophosphate + 10-Formyltetrahydrofolate (R00943, EC 6.3.4.3). Catalysed by formate--tetrahydrofolate ligase: C4N20_13400.

## Histidine degradation, histidine => N-formiminoglutamate => glutamate (module M00045, complete in this genome)
1) L-Histidine <=> Urocanate. L-Histidine <=> Urocanate + Ammonia (R01168, EC 4.3.1.3). Catalysed by histidine ammonia-lyase: hutH (C4N20_09675).
2) Urocanate <=> 4-Imidazolone-5-propanoate. 4-Imidazolone-5-propanoate <=> Urocanate + H2O (R02914, EC 4.2.1.49). Catalysed by urocanate hydratase: C4N20_09680.
3) 4-Imidazolone-5-propanoate <=> N-Formimino-L-glutamate. 4-Imidazolone-5-propanoate + H2O <=> N-Formimino-L-glutamate (R02288, EC 3.5.2.7). Catalysed by imidazolonepropionase: C4N20_09685.
4) N-Formimino-L-glutamate <=> N-Formyl-L-glutamate. Reaction R02286. No gene is listed for this step.
5) N-Formyl-L-glutamate <=> L-Glutamate. Reaction R00525. No gene is listed for this step.
  Alternative to steps 4-5: N-Formimino-L-glutamate <=> L-Glutamate. N-Formimino-L-glutamate + H2O <=> L-Glutamate + Formamide (R02285, EC 3.5.3.8). Catalysed by formiminoglutamase: hutG (C4N20_07590), hutG (C4N20_11830).

## Galactose degradation, Leloir pathway, galactose => alpha-D-glucose-1P (module M00632, complete in this genome)
1) D-Galactose <=> alpha-D-Galactose (R10619, EC 5.1.3.3). Catalysed by aldose 1-epimerase: C4N20_02120.
2) alpha-D-Galactose <=> alpha-D-Galactose 1-phosphate. ATP + alpha-D-Galactose <=> ADP + alpha-D-Galactose 1-phosphate (R01092, EC 2.7.1.6). Catalysed by galactokinase: C4N20_09370.
3) alpha-D-Galactose 1-phosphate + UDP-glucose <=> UDP-alpha-D-galactose + D-Glucose 1-phosphate. UDP-glucose + alpha-D-Galactose 1-phosphate <=> D-Glucose 1-phosphate + UDP-alpha-D-galactose (R00955, EC 2.7.7.12). Catalysed by UDPglucose--hexose-1-phosphate uridylyltransferase: galT (C4N20_09365).
4) UDP-alpha-D-galactose <=> UDP-glucose. UDP-glucose <=> UDP-alpha-D-galactose (R00291, EC 5.1.3.2). Catalysed by UDP-glucose 4-epimerase: galE (C4N20_01565), galE (C4N20_09360).

## Fatty acid biosynthesis, initiation (module M00082, complete in this genome)
1) Acetyl-CoA <=> Malonyl-CoA. ATP + Acetyl-CoA + HCO3- <=> ADP + Orthophosphate + Malonyl-CoA (R00742, EC 6.4.1.2). Catalysed by acetyl-CoA carboxylase, biotin carboxylase subunit: accC (C4N20_09255); acetyl-CoA carboxylase carboxyl transferase subunit alpha: C4N20_02750; acetyl-CoA carboxylase carboxyl transferase subunit beta: C4N20_02755; acetyl-CoA carboxylase biotin carboxyl carrier protein: C4N20_09250, accB (C4N20_16335).
2) Malonyl-CoA <=> Malonyl-[acyl-carrier protein]. Malonyl-CoA + Acyl-carrier protein <=> CoA + Malonyl-[acyl-carrier protein] (R01626, EC 2.3.1.39). Catalysed by [acyl-carrier-protein] S-malonyltransferase: fabD (C4N20_08735).
3) From the substrate of step 1: Acetyl-CoA <=> Acetyl-[acyl-carrier protein]. Reaction R01624. No gene is listed for this step.
4) Acetyl-[acyl-carrier protein] + Malonyl-[acyl-carrier protein] <=> Acetoacetyl-[acp]. Reaction R04355 (fabF), as in step 1 of module M00083.
  Alternative to steps 3-4: Acetyl-CoA + Malonyl-[acyl-carrier protein] <=> Acetoacetyl-[acp]. Acetyl-CoA + Malonyl-[acyl-carrier protein] <=> Acetoacetyl-[acp] + CoA + CO2 (R10707, EC 2.3.1.180). Catalysed by 3-oxoacyl-[acyl-carrier-protein] synthase III: C4N20_08730.

## dTDP-L-Rha biosynthesis, Glc-1P => dTDP-L-Rha (module M00793, complete in this genome)
1) D-Glucose 1-phosphate <=> dTDP-glucose. dTTP + D-Glucose 1-phosphate <=> Diphosphate + dTDP-glucose (R02328, EC 2.7.7.24). Catalysed by glucose-1-phosphate thymidylyltransferase: rfbA (C4N20_01315).
2) dTDP-glucose <=> dTDP-4-oxo-6-deoxy-D-glucose. dTDP-glucose <=> dTDP-4-oxo-6-deoxy-D-glucose + H2O (R06513, EC 4.2.1.46). Catalysed by dTDP-glucose 4,6-dehydratase: C4N20_02570.
3) dTDP-4-oxo-6-deoxy-D-glucose <=> dTDP-4-dehydro-beta-L-rhamnose (R06514, EC 5.1.3.13). Catalysed by dTDP-4-dehydrorhamnose 3,5-epimerase: rfbC (C4N20_01310), rfbC (C4N20_11265); dTDP-4-dehydrorhamnose 3,5-epimerase/reductase: C4N20_02575.
4) dTDP-4-dehydro-beta-L-rhamnose <=> dTDP-L-rhamnose. dTDP-L-rhamnose + NADP+ <=> dTDP-4-dehydro-beta-L-rhamnose + NADPH + H+ (R02777, EC 1.1.1.133). Catalysed by dTDP-4-dehydrorhamnose 3,5-epimerase/reductase: C4N20_02575.

## Glycogen biosynthesis, glucose-1P => glycogen/starch (module M00854, complete in this genome)
1) D-Glucose 1-phosphate <=> UDP-glucose. UTP + D-Glucose 1-phosphate <=> Diphosphate + UDP-glucose (R00289, EC 2.7.7.9). Catalysed by UTP--glucose-1-phosphate uridylyltransferase: galU (C4N20_00775).
2) UDP-glucose <=> Amylose. Reaction R00292. No gene is listed for this step.
3) From the substrate of step 1: D-Glucose 1-phosphate <=> ADP-glucose. ATP + D-Glucose 1-phosphate <=> Diphosphate + ADP-glucose (R00948, EC 2.7.7.27). Catalysed by glucose-1-phosphate adenylyltransferase: C4N20_02465, glgD (C4N20_02470).
4) ADP-glucose <=> Amylose. ADP-glucose + Amylose <=> ADP + Amylose (R02421, EC 2.4.1.21). Catalysed by starch synthase: C4N20_02475.
5) Amylose <=> Starch (R02110, EC 2.4.1.18). Catalysed by 1,4-alpha-glucan branching enzyme: C4N20_02460.

## UDP-L-FucNAc biosynthesis, UDP-GlcNAc => UDP-L-FucNAc (module M00923, complete in this genome)
1) UDP-N-acetyl-alpha-D-glucosamine <=> UDP-2-acetamido-2,6-dideoxy-beta-L-arabino-hexos-4-ulose. UDP-N-acetyl-alpha-D-glucosamine <=> UDP-2-acetamido-2,6-dideoxy-beta-L-arabino-hexos-4-ulose + H2O (R09697, EC 4.2.1.115). Catalysed by UDP-N-acetylglucosamine 4,6-dehydratase: C4N20_02510.
2) UDP-2-acetamido-2,6-dideoxy-beta-L-arabino-hexos-4-ulose <=> UDP-2-acetamido-2,6-dideoxy-beta-L-lyxo-4-hexulose (R12553, EC 1.1.1.367). Catalysed by UDP-2-acetamido-2,6-beta-L-arabino-hexul-4-ose reductase: C4N20_02505.
3) UDP-2-acetamido-2,6-dideoxy-beta-L-lyxo-4-hexulose <=> UDP-2-acetamido-2,6-dideoxy-beta-L-talose. UDP-2-acetamido-2,6-dideoxy-beta-L-lyxo-4-hexulose + NADPH + H+ <=> UDP-2-acetamido-2,6-dideoxy-beta-L-talose + NADP+ (R12552, EC 1.1.1.367). Catalysed by UDP-2-acetamido-2,6-beta-L-arabino-hexul-4-ose reductase: C4N20_02505.
4) UDP-2-acetamido-2,6-dideoxy-beta-L-talose <=> UDP-N-acetyl-beta-L-fucosamine (R10676, EC 5.1.3.28). Catalysed by UDP-N-acetyl-L-fucosamine synthase: C4N20_02500.

## Phenylalanine biosynthesis, chorismate => phenylpyruvate => phenylalanine (module M00024, complete in this genome)
1) Chorismate <=> Prephenate (R01715, EC 5.4.99.5). Catalysed by chorismate mutase: C4N20_14095, C4N20_16340; chorismate mutase / prephenate dehydratase: C4N20_04715.
2) Prephenate <=> Phenylpyruvate. Prephenate <=> Phenylpyruvate + H2O + CO2 (R01373, EC 4.2.1.51, 4.2.1.91). Catalysed by cyclohexadienyl dehydratase: C4N20_13790; chorismate mutase / prephenate dehydratase: C4N20_04715.
3) Phenylpyruvate <=> L-Phenylalanine. L-Phenylalanine + 2-Oxoglutarate <=> Phenylpyruvate + L-Glutamate (R00694, EC 2.6.1.1, 2.6.1.57). Catalysed by aspartate aminotransferase: C4N20_11620; aromatic-amino-acid transaminase: C4N20_15410.

## Tyrosine biosynthesis, chorismate => HPP => tyrosine (module M00025, complete in this genome)
1) Chorismate <=> Prephenate. Reaction R01715 (C4N20_14095, C4N20_16340, C4N20_04715), as in step 1 of module M00024.
2) Prephenate <=> 3-(4-Hydroxyphenyl)pyruvate. Prephenate + NAD+ <=> 3-(4-Hydroxyphenyl)pyruvate + CO2 + NADH + H+ (R01728, EC 1.3.1.12). Catalysed by prephenate dehydrogenase: C4N20_04690.
3) 3-(4-Hydroxyphenyl)pyruvate <=> L-Tyrosine. L-Tyrosine + 2-Oxoglutarate <=> 3-(4-Hydroxyphenyl)pyruvate + L-Glutamate (R00734, EC 2.6.1.1, 2.6.1.57). Catalysed by aspartate aminotransferase: C4N20_11620; aromatic-amino-acid transaminase: C4N20_15410.

## Proline biosynthesis, glutamate => proline (module M00015, complete in this genome)
1) L-Glutamate <=> L-Glutamyl 5-phosphate. ATP + L-Glutamate <=> ADP + L-Glutamyl 5-phosphate (R00239, EC 2.7.2.11). Catalysed by glutamate 5-kinase: proB (C4N20_01345).
2) L-Glutamyl 5-phosphate <=> L-Glutamate 5-semialdehyde. L-Glutamate 5-semialdehyde + Orthophosphate + NADP+ <=> L-Glutamyl 5-phosphate + NADPH + H+ (R03313, EC 1.2.1.41). Catalysed by glutamate-5-semialdehyde dehydrogenase: C4N20_01340.
3) L-Glutamate 5-semialdehyde <=> (S)-1-Pyrroline-5-carboxylate. L-Glutamate 5-semialdehyde <=> (S)-1-Pyrroline-5-carboxylate + H2O (R03314). Non-enzymatic.
